Central Metabolism in an organism or community that the file does not name
Subsystem of SRR9222511.asm1 (Gibbons-Lab/2021_microbiome_course_data), a genome-scale metabolic model of an organism or community that the file does not name. It holds 7 reactions and 10 genes.
The model file names no subsystems; reactions are grouped by the subsystem or pathway that their identifiers have in BiGG, VMH, KEGG or MetaCyc, so a group may be only a fragment of its pathway.

- FAD + Glycerol 3-phosphate <-> Dihydroxyacetone phosphate + FADH2 in the cytosol. Glycerol-3-phosphate dehydrogenase (FAD) (EC 1.1.5.3, 1.1.99.5), encoded by k141_1907_1. Rhea 31283, 31284; KEGG R00848; MetaNetX MNXR99875.
- Butanoyl-CoA <-> Isobutyryl-CoA in the cytosol. Isobutyryl-CoA mutase (EC 5.4.99.13), encoded by k141_2092_120. Rhea 13141, 13142; KEGG R01181; MetaNetX MNXR100777.
- Myo-Inositol + NAD+ -> 2-Inosose + H+ + NADH in the cytosol. Inositol 2-dehydrogenase (EC 1.1.1.18), encoded by k141_1580_133 or k141_610_150. Rhea 16949, 16950; KEGG R01183; MetaNetX MNXR100842.
- Acetoacetate + Succinyl-CoA <-> Acetoacetyl-CoA + Succinate in the cytosol. 3-oxoacid CoA-transferase (Succinyl-CoA: acetoacetate) (EC 2.8.3.5), encoded by k141_2549_187. Rhea 25480, 25481; KEGG R00410; MetaNetX MNXR102148.
- 2 H+ [periplasm] + Menaquinone 8 [cytosol] + Succinate [cytosol] -> Fumarate [cytosol] + 2 H+ [cytosol] + Menaquinol 8 [cytosol]. Fumarate reductase / succinate dehydrogenase (irreversible) (periplasmic, membrane potential dissipating), encoded by k141_1087_2 or (k141_355_3 and k141_355_4 and k141_355_5). MetaNetX MNXR99638.
- ATP + Phosphate + Pyruvate -> AMP + H+ + Phosphoenolpyruvate + Diphosphate in the cytosol. Pyruvate,phosphate dikinase. (EC 2.7.9.1), encoded by k141_1124_77. Rhea 10756, 10757; KEGG R00206; MetaNetX MNXR103107.
- Vinylacetyl-CoA <-> Crotonoyl-CoA in the cytosol. Vinylacetyl-CoA Delta-isomerase (EC 5.3.3.3), no gene assigned. Rhea 10572, 10573; KEGG R03031; MetaNetX MNXR105181.

Genes: k141_1087_2, k141_355_3, k141_355_4, k141_355_5, k141_1907_1, k141_2092_120, k141_1580_133, k141_610_150, k141_2549_187, k141_1124_77